Cardiolipin Biosynthesis CL(14:0/18:2(9Z,11Z)/i-19:0/24:0) (SMP0201071, PW202764)

Organism: Homo sapiens
Category: Metabolic

Summary
Cardiolipin (CL) is an important component of the inner mitochondrial membrane where it constitutes about 20% of the total lipid composition. It is essential for the optimal function of numerous enzymes that are involved in mitochondrial energy metabolism (Wikipedia). Cardiolipin biosynthesis occurs mainly in the mitochondria, but there also exists an alternative synthesis route for CDP-diacylglycerol that takes place in the endoplasmic reticulum. This second route may supplement this pathway. All membrane-localized enzymes are coloured dark green in the image. First, dihydroxyacetone phosphate (or glycerone phosphate) from glycolysis is used by the cytosolic enzyme glycerol-3-phosphate dehydrogenase [NAD(+)] to synthesize sn-glycerol 3-phosphate. Second, the mitochondrial outer membrane enzyme glycerol-3-phosphate acyltransferase esterifies an acyl-group to the sn-1 position of sn-glycerol 3-phosphate to form 1-acyl-sn-glycerol 3-phosphate (lysophosphatidic acid or LPA). Third, the enzyme 1-acyl-sn-glycerol-3-phosphate acyltransferase converts LPA into phosphatidic acid (PA or 1,2-diacyl-sn-glycerol 3-phosphate) by esterifying an acyl-group to the sn-2 position of the glycerol backbone. PA is then transferred to the inner mitochondrial membrane to continue cardiolipin synthesis. Fourth, magnesium-dependent phosphatidate cytidylyltransferase catalyzes the conversion of PA into CDP-diacylglycerol. Fifth, CDP-diacylglycerol--glycerol-3-phosphate 3-phosphatidyltransferase synthesizes phosphatidylglycerophosphate (PGP). Sixth, phosphatidylglycerophosphatase and protein-tyrosine phosphatase dephosphorylates PGP to form phosphatidylglycerol (PG). Last, cardiolipin synthase catalyzes the synthesis of cardiolipin by transferring a phosphatidyl group from a second CDP-diacylglycerol to PG. It requires a divalent metal cation cofactor.

References
PMID 16678169, PMID 21173190, PMID 22409430, PMID 16460752, PMID 24549054, PMID 7772607, PMID 14702039, PMID 17974005